Cardiolipin Biosynthesis CL(10:0/16:0/16:1(11Z)/20:0) (SMP0004388, PW005186)

Organism: Saccharomyces cerevisiae
Category: Metabolite Pathway / Metabolic

Description
The biosynthesis of cardiolipin (CL) begins in the endoplasmic reticulum. Glycerone phosphate interacts with an NADPH resulting in the release of NADP and glycerol 3-phosphate. Glycerol 3-phosphate reacts with glycerol-3-phosphate O-acyltransferase resulting in the release of 1-acyl-sn-glycerol 3-phosphate (lysophosphatidic acid or LysoPA). The resulting compound reacts with an acyl-CoA via lysophosphatidate acyltransferase, resulting in the release of a phosphatidic acid (PA or 1,2-diacyl-sn-glycerol 3-phosphate). Phosphatidic acid is transported to the mitochondrial outer membrane. Once in, it gets transported into the mitochondrial inner membrane. The phosphatidic acid reacts with cytidine triphosphate through a phosphatidate cytidyltransferase resulting in the release of a CDP-diacylglycerol (CDP-DG). The resulting compound reacts with a glycerol 3-phosphate through a CDP-diacylglycerol-glycerol-3-phosphate 3-phosphatidyltransferase resulting in the release of cytidine monophosphate and phosphatidylglycerophosphate (PGP). PGP reacts with phosphatidylglycerophosphatase GEP4 resulting in the release of phosphatidylglycerol (PG). PG reacts with a CDP-DG through a cardiolipin synthase resulting in the release of CL and cytidine monophosphate. Cardiolipin remodelling begins with the removal of an acyl chain to form 1-monolysocardiolipin (1-MLCL) via the lipase Cld1p. This is followed by the enzyme Taz1p transferring an acyl chain from a phospholipid (e.g. phosphatidylcholine) to reform cardiolipin.

Reactions and transport
1. Hydrogen Ion + Glycerone phosphate + NADPH => NADP + Glycerol 3-phosphate
2. (2E)-Hexadecenoyl-CoA + Glycerol 3-phosphate => Coenzyme A + 1-palmitoylglycerol 3-phosphate; enzyme: Glycerol-3-phosphate O-acyltransferase (GPT2, SCT1)
3. Palmityl-CoA + 1-palmitoylglycerol 3-phosphate => Coenzyme A + PA(10:0/16:0); enzyme: oleoyl-CoA: lysophosphatidate acyltransferase (LOA1, ALE1, TGL4, SLC1, TGL5)
4. Transport: PA(10:0/16:0) [Mitochondrial Outer Membrane] => PA(10:0/16:0) [Inner Membrane]; transporter: Ups1/Mdm35p heterodimer (UPS1, MDM35)
5. Transport: PA(10:0/16:0) [Endoplasmic Reticulum] => PA(10:0/16:0) [Mitochondrial Outer Membrane]; transporter: ERMES COMPLEX (MMM1, MDM12, MDM10, MDM34)
6. PA(10:0/16:0) + Cytidine triphosphate + Hydrogen Ion => CDP-DG(10:0/16:0) + Pyrophosphate; enzyme: Phosphatidate cytidylyltransferase (CDS1, TAM41); EC 2.7.7.41
7. CDP-DG(10:0/16:0) + Glycerol 3-phosphate => Cytidine monophosphate + PGP(16:0/16:0) + Hydrogen Ion; enzyme: CDP-diacylglycerol--glycerol-3-phosphate 3-phosphatidyltransferase (PGS1); EC 2.7.8.5
8. Water + PGP(16:0/16:0) => PG(16:0/16:0) + Phosphate; enzyme: Phosphatidylglycerophosphatase GEP4, mitochondrial (GEP4); EC 3.1.3.27
9. PG(16:0/16:0) + CDP-DG(16:1(11Z)/20:0) => Cytidine monophosphate + Hydrogen Ion + CL(10:0/16:0/16:1(11Z)/20:0); enzyme: Cardiolipin synthase (CMP-forming) (CRD1); EC 2.7.8.41
10. CL(10:0/16:0/16:1(11Z)/20:0) => CL(10:0/16:0/16:1(11Z)/20:0) (the change is not specified)
11. CL(10:0/16:0/16:1(11Z)/20:0) => 1-MLCL(0:0/16:0/16:0/16:0); enzyme: lipase Cldp1 (CENPK1137D_3078)
12. 1-MLCL(0:0/16:0/16:0/16:0) => 2-MLCL(16:0/16:0/16:0/0:0)
13. 2-MLCL(16:0/16:0/16:0/0:0) => 2-MLCL(16:0/16:0/16:0/0:0) (the change is not specified)
14. 2-MLCL(16:0/16:0/16:0/0:0) => CL(10:0/16:0/16:1(11Z)/20:0); enzyme: transacylase Taz1p (CENPK1137D_1833)

Proteins
Glycerol-3-phosphate O-acyltransferase 2 (GPT2, P36148); Glycerol-3-phosphate O-acyltransferase 1 (SCT1, P32784); acyl-CoA:lyso-phospholipid acyltransferase (ALE1, Q08548); Probable 1-acyl-sn-glycerol-3-phosphate acyltransferase (SLC1, P33333); Lipase 4 (TGL4, P36165); Lysophosphatidic acid:oleoyl-CoA acyltransferase 1 (LOA1, Q06508); Lipase 5 (TGL5, Q12043); CDP-diacylglycerol--glycerol-3-phosphate 3-phosphatidyltransferase (PGS1, P25578); Phosphatidate cytidylyltransferase, mitochondrial (TAM41, P53230); Phosphatidylglycerophosphatase GEP4, mitochondrial (GEP4, P38812); Protein UPS1, mitochondrial (UPS1, Q05776); Mitochondrial distribution and morphology protein 34 (MDM34, P53083); Phosphatidate cytidylyltransferase (CDS1, P38221); Mitochondrial distribution and morphology protein 35 (MDM35, O60200); Maintenance of mitochondrial morphology protein 1 (MMM1, P41800); Mitochondrial distribution and morphology protein 10 (MDM10, P18409); Mitochondrial distribution and morphology protein 12 (MDM12, Q92328); Cardiolipin synthase (CMP-forming) (CRD1, Q07560); lipase Cldp1 (CENPK1137D_3078, N1P9W4); transacylase Taz1p (CENPK1137D_1833, N1NWI7)

Metabolites
(2E)-Hexadecenoyl-CoA; 1-MLCL(0:0/16:0/16:0/16:0); 1-palmitoylglycerol 3-phosphate; 2-MLCL(16:0/16:0/16:0/0:0); CDP-DG(10:0/16:0); CDP-DG(16:1(11Z)/20:0); CL(10:0/16:0/16:1(11Z)/20:0); Coenzyme A; Cytidine monophosphate; Cytidine triphosphate; Glycerol 3-phosphate; Glycerone phosphate; Hydrogen Ion; NADP; NADPH; PA(10:0/16:0); PG(16:0/16:0); PGP(16:0/16:0); Palmityl-CoA; Phosphate; Pyrophosphate; Water

References
PMID 8196651, PMID 7961476, PMID 15210723, PMID 7476212, PMID 8789261, PMID 9169874, PMID 11544256, PMID 8196765, PMID 24374639, PMID 7608137, PMID 1332308, PMID 8972579, PMID 8203164